AGORA2 Escherichia coli chi7122: Aminosugar metabolism
Organism: Escherichia coli chi7122
17 reactions and 28 genes.

1. N-Acetylneuraminate lyase (ACNML), EC 4.1.3.3
   N-acetylneuraminate → N-acetyl-D-mannosamine + Pyruvate  (cytosol)
   Genes: (BN16_RS05835 or WP_000224714.1) or (WP_000224714.1 or BN16_RS05835)

2. N-Acetyl-D-Mannosamine Kinase (AMANK), EC 2.7.1.60
   N-acetyl-D-mannosamine + ATP → N-acetyl-D-mannosamine 6-phosphate(2-) + ADP + H+  (cytosol)
   Genes: BN16_RS05850 or WP_000209025.1

3. N-acetylmannosamine 6-phosphate epimerase (AMANAPEr), EC 5.1.3.9
   N-acetyl-D-mannosamine 6-phosphate(2-) ⇌ N-acetyl-D-glucosamine 6-phosphate(2-)  (cytosol)
   Genes: BN16_RS05845

4. Phosphoacetylglucosamine Mutase (ACGAMPM), EC 5.4.2.3
   N-acetyl-D-glucosamine 6-phosphate(2-) ⇌ N-Acetyl-D-glucosamine 1-phosphate  (cytosol)
   Genes: WP_000816471.1 or WP_000090595.1 or BN16_RS00110

5. UDP-N-Acetylglucosamine Diphosphorylase (UAGDP), EC 2.7.7.23
   N-Acetyl-D-glucosamine 1-phosphate + H+ + UTP → Diphosphate + UDP-N-acetyl-alpha-D-glucosamine(2-)  (cytosol)
   Genes: 475609.3.3933_5_4.peg

6. UDP-N-acetylglucosamine 2-epimerase (UAG2E), EC 5.1.3.14
   UDP-N-acetyl-alpha-D-glucosamine(2-) ⇌ UDP-N-acetyl-D-mannosamine  (cytosol)
   Genes: BN16_RS03175

7. UDP-N-acetyl-D-mannosamine oxidoreductase (UACMAMO), EC 1.1.1.336
   H2O + 2 NAD+ + UDP-N-acetyl-D-mannosamine → 3 H+ + 2 NADH + UDP-N-acetyl-D-mannosaminouronate  (cytosol)
   Genes: WP_000006628.1 or BN16_RS03170

8. UDP-N-acetyl-D-glucosamine 2-epimerase (Hydrolysis) (UAG2EMA), EC 3.2.1.183, 5.1.3.14, 5.1.3.7
   H2O + UDP-N-acetyl-alpha-D-glucosamine(2-) ⇌ N-acetyl-D-mannosamine + H+ + UDP  (cytosol)
   Genes: BN16_RS03175

9. UDP-N-Acetylglucosamine 4-Epimerase (UAG4E), EC 5.1.3.7
   UDP-N-acetyl-alpha-D-glucosamine(2-) ⇌ UDP-N-acetyl-D-galactosamine(2-)  (cytosol)
   Genes: BN16_RS18005 or (WP_001265438.1 or BN16_RS18005)

10. UDP-N-acetylglucosamine acyltransferase (UAGAAT), EC 2.3.1.129
   (R)-3-Hydroxytetradecanoyl-[acyl-carrier protein] + UDP-N-acetyl-alpha-D-glucosamine(2-) ⇌ acyl carrier protein + UDP-3-O-(3-hydroxytetradecanoyl)-N-acetylglucosamine  (cytosol)
   Genes: BN16_RS20555 or WP_000565966.1

11. UDP-N-acetylglucosamine 1-carboxyvinyltransferase (EC 2.5.1.7) (UAGCVT_r)
   Phosphoenolpyruvate + UDP-N-acetyl-alpha-D-glucosamine(2-) ⇌ phosphate + UDP-N-acetyl-3-O-(1-carboxyvinyl)-D-glucosamine  (cytosol)
   Genes: BN16_RS05980 or WP_000357259.1

12. N-Acetylglucosamine-6-Phosphate Deacetylase (AGDC), EC 3.5.1.25
   N-acetyl-D-glucosamine 6-phosphate(2-) + H2O → Acetate + D-Glucosamine 6-phosphate  (cytosol)
   Genes: WP_000271153.1 or BN16_RS18355 or WP_001324244.1

13. Glucosamine-6-Phosphate Deaminase (G6PDA), EC 3.5.99.6
   D-Glucosamine 6-phosphate + H2O → D-Fructose 6-phosphate + Ammonium  (cytosol)
   Genes: BN16_RS18350 or WP_000766900.1 or WP_001237072.1

14. Glutamine-Fructose-6-Phosphate Transaminase (GF6PTA), EC 2.6.1.16
   D-Fructose 6-phosphate + L-glutamine → D-Glucosamine 6-phosphate + L-glutamate  (cytosol)
   Genes: 475609.3.3932.peg

15. Hexosaminidase (AHEXASE3), EC 3.2.1.52
   N,N-diacetylchitobiose + H2O ⇌ 2 N-acetyl-D-glucosamine  (cytosol)
   Genes: WP_000529332.1

16. UDPglucosamine 4-epimerase (G4E)
   UDP-glucosamine ⇌ UDP-galactosamine  (cytosol)
   Genes: BN16_RS18005 or WP_001265438.1

17. Hexokinase (D-Glucosamine:ATP) (HEX10), EC 2.7.1.1, 2.7.1.8
   ATP + D-Glucosamine → ADP + D-Glucosamine 6-phosphate + H+  (cytosol)
   Genes: BN16_RS11200 or WP_001208134.1